A KEGG organism pathway
Organism: Cucurbita moschata (crookneck pumpkin) (Eukaryotes > Plants > Eudicots > Cucumber family)
Projected from a reference pathway through KEGG orthologs, so not all of it need apply to this organism.

## Reaction sequence 1
Step 1: D-Fructose 6-phosphate => D-Glucosamine 6-phosphate. L-Glutamine + D-Fructose 6-phosphate <=> L-Glutamate + D-Glucosamine 6-phosphate (R00768, EC 2.6.1.16). Catalysed by glutamine---fructose-6-phosphate transaminase (isomerizing): 111450494.
Step 2: D-Glucosamine 6-phosphate => N-Acetyl-D-glucosamine 6-phosphate. Acetyl-CoA + D-Glucosamine 6-phosphate <=> CoA + N-Acetyl-D-glucosamine 6-phosphate (R02058, EC 2.3.1.4). Catalysed by glucosamine-phosphate N-acetyltransferase: 111441665.
Step 3: N-Acetyl-D-glucosamine 6-phosphate <=> N-Acetyl-alpha-D-glucosamine 1-phosphate (R08193, EC 5.4.2.3). Catalysed by phosphoacetylglucosamine mutase: 111435567, 111461980.
Step 4: N-Acetyl-alpha-D-glucosamine 1-phosphate => UDP-N-acetyl-alpha-D-glucosamine. UTP + N-Acetyl-alpha-D-glucosamine 1-phosphate <=> Diphosphate + UDP-N-acetyl-alpha-D-glucosamine (R00416, EC 2.7.7.23). Catalysed by UDP-N-acetylglucosamine/UDP-N-acetylgalactosamine diphosphorylase: 111433182, 111433640.

## Reaction sequence 2
Step 1: alpha-D-Glucose => alpha-D-Glucose 6-phosphate. ATP + alpha-D-Glucose <=> ADP + alpha-D-Glucose 6-phosphate (R01786, EC 2.7.1.1). Catalysed by hexokinase: 111436432, 111436956, 111442571, 111443885, 111449102, 111450243, 111453003, 111459831, 111461579, 111461784.
Step 2: alpha-D-Glucose 6-phosphate => D-Glucose 1-phosphate. D-Glucose 1-phosphate <=> alpha-D-Glucose 6-phosphate (R00959, EC 5.4.2.2). Catalysed by phosphoglucomutase: 111435672, 111445092, 111459277, 111463215.
Step 3: D-Glucose 1-phosphate => UDP-glucose. UTP + D-Glucose 1-phosphate <=> Diphosphate + UDP-glucose (R00289, EC 2.7.7.64, 2.7.7.9). Catalysed by UTP--glucose-1-phosphate uridylyltransferase: 111442469, 111452676, 111454397; UDP-sugar pyrophosphorylase: 111462581.

## Reaction sequence 3
Step 1: UDP-glucose => UDP-glucuronate. UDP-glucose + H2O + 2 NAD+ <=> UDP-glucuronate + 2 NADH + 2 H+ (R00286, EC 1.1.1.22). Catalysed by UDPglucose 6-dehydrogenase: 111429836, 111436990, 111452428.
Step 2: UDP-glucuronate => UDP-D-xylose. UDP-glucuronate <=> UDP-D-xylose + CO2 (R01384, EC 4.1.1.35). Catalysed by UDP-glucuronate decarboxylase: 111442018, 111442378, 111445608, 111447350, 111450046, 111452324, 111460303, 111461174; UDP-apiose/xylose synthase: 111448918, 111459654.
Step 3: UDP-D-xylose <=> UDP-L-arabinose. UDP-L-arabinose <=> UDP-D-xylose (R01473, EC 5.1.3.5). Catalysed by UDP-arabinose 4-epimerase: 111433893, 111433959, 111457042.

## Reaction sequence 4
Step 1: myo-Inositol => D-Glucuronate. myo-Inositol + Oxygen <=> D-Glucuronate + H2O (R01184, EC 1.13.99.1). Catalysed by inositol oxygenase: 111444193, 111450290, 111457664, 111461362.
Step 2: D-Glucuronate => D-Glucuronate 1-phosphate. ATP + D-Glucuronate <=> ADP + D-Glucuronate 1-phosphate (R01476, EC 2.7.1.43). Catalysed by glucuronokinase: 111445352, 111463199.
Step 3: D-Glucuronate 1-phosphate => UDP-glucuronate. UTP + D-Glucuronate 1-phosphate <=> Diphosphate + UDP-glucuronate (R01381, EC 2.7.7.64). Catalysed by UDP-sugar pyrophosphorylase: 111462581.

## Reaction sequence 5
Step 1: D-Mannose => D-Mannose 6-phosphate. ATP + D-Mannose <=> ADP + D-Mannose 6-phosphate (R01326, EC 2.7.1.1). Catalysed by hexokinase: 111436432, 111436956, 111442571, 111443885, 111449102, 111450243, 111453003, 111459831, 111461579, 111461784.
Step 2: D-Mannose 6-phosphate <=> D-Mannose 1-phosphate (R01818, EC 5.4.2.8). Catalysed by phosphomannomutase: 111464550.
Step 3: D-Mannose 1-phosphate => GDP-mannose. GTP + D-Mannose 1-phosphate <=> Diphosphate + GDP-mannose (R00885, EC 2.7.7.13). Catalysed by mannose-1-phosphate guanylyltransferase: 111429760, 111438564, 111441462, 111445369, 111457047.

## Reaction sequence 6
Step 1: L-Arabinose => beta-L-Arabinose 1-phosphate. ATP + L-Arabinose <=> ADP + beta-L-Arabinose 1-phosphate (R01754, EC 2.7.1.46). Catalysed by L-arabinokinase: 111436075, 111443339.
Step 2: beta-L-Arabinose 1-phosphate => UDP-L-arabinose. UTP + beta-L-Arabinose 1-phosphate <=> Diphosphate + UDP-L-arabinose (R03077, EC 2.7.7.64). Catalysed by UDP-sugar pyrophosphorylase: 111462581.

## Reaction sequence 7
Step 1: GDP-mannose => GDP-4-dehydro-6-deoxy-D-mannose. GDP-mannose <=> GDP-4-dehydro-6-deoxy-D-mannose + H2O (R00888, EC 4.2.1.47). Catalysed by GDPmannose 4,6-dehydratase: 111435937, 111447684.
Step 2: GDP-4-dehydro-6-deoxy-D-mannose => GDP-L-fucose. GDP-L-fucose + NADP+ <=> GDP-4-dehydro-6-deoxy-D-mannose + NADPH + H+ (R05692, EC 1.1.1.271). Catalysed by GDP-L-fucose synthase: 111450399.

## Reaction sequence 8 (genes listed for only part of it)
Step 1: UDP-glucose => UDP-4-dehydro-6-deoxy-D-glucose. Reaction R00293. No gene is listed for this step.
Step 2: UDP-4-dehydro-6-deoxy-D-glucose <=> UDP-4-keto-rhamnose (R08704, EC 1.1.1.-, 5.1.3.-). Catalysed by 3,5-epimerase/4-reductase: 111430302.
Step 3: UDP-4-keto-rhamnose => UDP-L-rhamnose. UDP-4-keto-rhamnose + NADPH + H+ <=> UDP-L-rhamnose + NADP+ (R08705, EC 1.1.1.-). Catalysed by 3,5-epimerase/4-reductase: 111430302.

## Reaction sequence 9
Step 1: L-Fucose => L-Fucose 1-phosphate. ATP + L-Fucose <=> ADP + L-Fucose 1-phosphate (R03161, EC 2.7.1.52). Catalysed by fucokinase / fucose-1-phosphate guanylyltransferase: 111441674.
Step 2: L-Fucose 1-phosphate => GDP-L-fucose. GTP + L-Fucose 1-phosphate <=> Diphosphate + GDP-L-fucose (R01951, EC 2.7.7.30). Catalysed by fucokinase / fucose-1-phosphate guanylyltransferase: 111441674.

## Reaction sequence 10 (genes listed for only part of it)
Step 1: D-Ribulose 5-phosphate => D-Arabinose 5-phosphate. D-Arabinose 5-phosphate <=> D-Ribulose 5-phosphate (R01530, EC 5.3.1.13). Catalysed by arabinose-5-phosphate isomerase: 111437435.
Step 2: D-Arabinose 5-phosphate => 3-Deoxy-D-manno-octulosonate 8-phosphate. 3-Deoxy-D-manno-octulosonate 8-phosphate + Orthophosphate <=> Phosphoenolpyruvate + D-Arabinose 5-phosphate + H2O (R03254, EC 2.5.1.55). Catalysed by 2-dehydro-3-deoxyphosphooctonate aldolase (KDO 8-P synthase): 111464918.
Step 3: 3-Deoxy-D-manno-octulosonate 8-phosphate => 3-Deoxy-D-manno-octulosonate. Reaction R03350. No gene is listed for this step.
Step 4: 3-Deoxy-D-manno-octulosonate => CMP-3-deoxy-D-manno-octulosonate. Reaction R03351. No gene is listed for this step.

## Further reactions
  D-Fructose 6-phosphate <=> D-Mannose 6-phosphate. D-Mannose 6-phosphate <=> D-Fructose 6-phosphate (R00772, EC 5.3.1.8). Catalysed by mannose-6-phosphate isomerase: 111429906, 111441358, 111442039, 111444656, 111452034.
  N-Acetyl-alpha-D-galactosamine 1-phosphate => UDP-N-acetyl-D-galactosamine. UTP + N-Acetyl-alpha-D-galactosamine 1-phosphate <=> Diphosphate + UDP-N-acetyl-D-galactosamine (R10183, EC 2.7.7.83). Catalysed by UDP-N-acetylglucosamine/UDP-N-acetylgalactosamine diphosphorylase: 111433182, 111433640.
  N-Acetyl-D-glucosamine => N-Acetyl-D-glucosamine 6-phosphate. ATP + N-Acetyl-D-glucosamine <=> ADP + N-Acetyl-D-glucosamine 6-phosphate (R01201, EC 2.7.1.59). Catalysed by N-acetylglucosamine kinase: 111437512, 111442765, 111447149.
  alpha-D-Galactose 1-phosphate => UDP-alpha-D-galactose. UDP-glucose + alpha-D-Galactose 1-phosphate <=> D-Glucose 1-phosphate + UDP-alpha-D-galactose (R00955, EC 2.7.7.12). Catalysed by UDPglucose--hexose-1-phosphate uridylyltransferase: 111431875.
  UDP-glucuronate <=> UDP-D-galacturonate (R01385, EC 5.1.3.6). Catalysed by UDP-glucuronate 4-epimerase: 111430010, 111431133, 111432208, 111437429, 111443958, 111446999, 111450569, 111451806, 111460193, 111464467.
  UDP-glucose <=> UDP-alpha-D-galactose (R00291, EC 5.1.3.2). Catalysed by UDP-glucose 4-epimerase: 111430332, 111435718, 111437645, 111447018, 111459361.
  D-Glucose 1-phosphate => ADP-glucose. ATP + D-Glucose 1-phosphate <=> Diphosphate + ADP-glucose (R00948, EC 2.7.7.27). Catalysed by glucose-1-phosphate adenylyltransferase: 111435252, 111442877, 111446454, 111448721, 111451724, 111455318, 111457463, 111460369.
  GDP-mannose <=> GDP-L-galactose (R00889, EC 5.1.3.18). Catalysed by GDP-D-mannose 3', 5'-epimerase: 111444302, 111450536.
  GDP-mannose <=> GDP-L-gulose (R07672, EC 5.1.3.18). Catalysed by GDP-D-mannose 3', 5'-epimerase: 111444302, 111450536.
  alpha-D-Glucose 6-phosphate <=> D-Fructose 6-phosphate (R13199, EC 5.3.1.9). Catalysed by glucose-6-phosphate isomerase: 111454157, 111454393, 111462554.
  UDP-glucose => UDP-6-sulfoquinovose. UDP-glucose + Sulfite <=> UDP-6-sulfoquinovose + H2O (R05775, EC 3.13.1.1). Catalysed by UDP-sulfoquinovose synthase: 111446336.
  UDP-glucuronate => UDP-apiose. UDP-glucuronate <=> UDP-apiose + CO2 (R01386). Catalysed by UDP-apiose/xylose synthase: 111448918, 111459654.
  UDP-L-arabinose <=> UDP-L-arabinofuranose (R09009, EC 5.4.99.30). Catalysed by reversibly glycosylated polypeptide / UDP-arabinopyranose mutase: 111430065, 111431273, 111435949, 111452568, 111457284, 111458055, 111462517.
  D-Fructose => D-Fructose 6-phosphate. ATP + D-Fructose <=> ADP + D-Fructose 6-phosphate (R00760, EC 2.7.1.1, 2.7.1.4). Catalysed by hexokinase: 111436432, 111436956, 111442571, 111443885, 111449102, 111450243, 111453003, 111459831, 111461579, 111461784; fructokinase: 111435675, 111442220, 111456549, 111459860, 111460824.
  D-Glucosamine => D-Glucosamine 6-phosphate. ATP + D-Glucosamine <=> ADP + D-Glucosamine 6-phosphate (R01961, EC 2.7.1.1). Catalysed by hexokinase: 111436432, 111436956, 111442571, 111443885, 111449102, 111450243, 111453003, 111459831, 111461579, 111461784.
  D-Galacturonate => 1-Phospho-alpha-D-galacturonate. ATP + D-Galacturonate <=> ADP + 1-Phospho-alpha-D-galacturonate (R01980, EC 2.7.1.44). Catalysed by galacturonokinase: 111429648.
  N-Acetyl-D-galactosamine => N-Acetyl-alpha-D-galactosamine 1-phosphate. N-Acetyl-D-galactosamine + ATP <=> N-Acetyl-alpha-D-galactosamine 1-phosphate + ADP (R08967, EC 2.7.1.157). Catalysed by N-acetylgalactosamine kinase: 111443458, 111457755.

This pathway is Biosynthesis of nucleotide sugars - Cucurbita moschata (crookneck pumpkin).
KEGG pathway cmos01250
Class: Pathway map

## Modules complete in this genome
  UDP-Glc biosynthesis, Glc => UDP-Glc (M00549)
  UDP-GlcNAc biosynthesis, eukaryotes, Fru-6P => UDP-GlcNAc (M00892)
  UDP-L-Ara biosynthesis, L-Ala => UDP-L-Ala (M00998)
  GDP-L-Fuc biosynthesis, GDP-Man => GDP-L-Fuc (M01016)
  UDP-Xyl/L-Ara biosynthesis, UDP-Glc => UDP-Xyl => UDP-L-Ala (M00997)
  UDP-GlcA/GalA biosynthesis, UDP-Glc => UDP-GlcA => UDP-GalA (M00999)
  UDP-L-Rha biosynthesis, UDP-Glc => UDP-L-Rha (M01021)
  UDP-GlcA biosynthesis, myo-inositol => GlcA => UDP-GlcA (M00994)
  UDP-GlcNAc biosynthesis, GlcNAc => UDP-GlcNAc (M01003)
  GDP-Man biosynthesis, Man => GDP-Man (M01015)
  GDP-L-Fuc biosynthesis, L-Fuc => GDP-L-Fuc (M01001)
  GDP-Man biosynthesis, Fru-6P => GDP-Man (M01000)
